# ABC transporters - Methanosarcina thermophila CHTI-55
KEGG pathway mthe02010
Organism: Methanosarcina thermophila CHTI-55 (Prokaryotes > Archaea > Methanobacteriota > Methanosarcina)
Derived from the reference map by orthology, which does not show that the pathway is active here.
Class: Environmental Information Processing > Membrane transport

The ATP-binding cassette (ABC) transporters form one of the largest known protein families, and are widespread in bacteria, archaea, and eukaryotes. They couple ATP hydrolysis to active transport of a wide variety of substrates such as ions, sugars, lipids, sterols, peptides, proteins, and drugs. The structure of a prokaryotic ABC transporter usually consists of three components; typically two integral membrane proteins each having six transmembrane segments, two peripheral proteins that bind and hydrolyze ATP, and a periplasmic (or lipoprotein) substrate-binding protein. Many of the genes for the three components form operons as in fact observed in many bacterial and archaeal genomes. On the other hand, in a typical eukaryotic ABC transporter, the membrane spanning protein and the ATP-binding protein are fused, forming a multi-domain protein with the membrane-spanning domain (MSD) and the nucleotide-binding domain (NBD).

Interactions and regulation (reference wiring, genes placed by orthology):
Orthophosphate is linked to the complex of MSTHC_2050 [pstB] + MSTHC_2049 [pstA] + MSTHC_2048 [pstC] + MSTHC_2047 [pstS] (relation type not given).
Tungstate is linked to the complex of MSTHC_2536 [tupC] + MSTHC_2535 [tupB] + MSTHC_2534 [tupA] (relation type not given).
Lipopolysaccharide is linked to the complex of MSTHC_0810 [wzt] + MSTHC_0811 [wzm] (relation type not given).
Alkanesulfonate is linked to the complex of MSTHC_1426 [ssuB] + MSTHC_1425 [ssuC] + MSTHC_1424 [ssuA] (relation type not given).
Molybdate is linked to the complex of MSTHC_1518 [modC]/MSTHC_1070 [modC] + MSTHC_1517 [modB]/MSTHC_1069 [modB] + MSTHC_1516 [modA]/MSTHC_1068 [modA] (relation type not given).
Lipoprotein is linked to the complex of MSTHC_0201 [lolD] + MSTHC_0577 [lolC_E_F]/MSTHC_0197 [lolC_E_F] (relation type not given).
Zinc cation is linked to the complex of MSTHC_1448 [znuC] + MSTHC_1447 [znuB] + MSTHC_1449 [znuA] (relation type not given).
Cobalt ion is linked to the complex of MSTHC_1790 [cbiQ]/MSTHC_2238 [cbiQ] + MSTHC_1789 [cbiM]/MSTHC_2240 [cbiM] + MSTHC_1791 [cbiO]/MSTHC_2237 [cbiO] + MSTHC_1788 [cbiN]/MSTHC_2239 [cbiN] (relation type not given).
Nickel is linked to the complex of MSTHC_1790 [cbiQ]/MSTHC_2238 [cbiQ] + MSTHC_1789 [cbiM]/MSTHC_2240 [cbiM] + MSTHC_1791 [cbiO]/MSTHC_2237 [cbiO] (relation type not given).
Biotin is linked to MSTHC_1671 [bioY] (relation type not given).
Biotin is linked to the complex of MSTHC_2037 [ecfT]/MSTHC_1668 [ecfT] + MSTHC_1670 [ecfA1] + MSTHC_1671 [bioY] + MSTHC_1669 [ecfA2] (relation type not given).

Genes:
MSTHC_2534: ABC-type tungstate transport system, periplasmic binding protein [K05772]
MSTHC_2535: ABC-type tungstate transport system, permease protein [K05773]
MSTHC_2536: ABC-type tungstate transport system, ATP-binding protein [K06857; EC 7.3.2.6]
MSTHC_1424: ABC-type nitrate/sulfonate/bicarbonate transport systems, periplasmic component [K15553]
MSTHC_1425: ABC-type nitrate/sulfonate/bicarbonate transport system, permease component [K15554]
MSTHC_1426: ABC-type nitrate/sulfonate/bicarbonate transport system, ATPase component [K15555; EC 7.6.2.14]
MSTHC_1516: Molybdenum ABC transporter, periplasmic molybdenum-binding protein ModA [K02020]
MSTHC_1068: Molybdenum ABC transporter, periplasmic molybdenum-binding protein ModA [K02020]
MSTHC_1517: Tungstate ABC transporter, permease protein WtpB [K02018]
MSTHC_1069: Molybdenum transport system permease protein ModB [K02018]
MSTHC_1518: Tungstate ABC transporter, ATP-binding protein WtpC [K02017; EC 7.3.2.5]
MSTHC_1070: Putrescine transport ATP-binding protein PotA [K02017; EC 7.3.2.5]
MSTHC_2047: Phosphate ABC transporter, periplasmic phosphate-binding protein PstS [K02040]
MSTHC_2048: Phosphate transport system permease protein PstC [K02037]
MSTHC_2049: Phosphate transport system permease protein PstA [K02038]
MSTHC_2050: Phosphate transport ATP-binding protein PstB [K02036; EC 7.3.2.1]
MSTHC_1449: Zinc ABC transporter, periplasmic-binding protein ZnuA [K09815]
MSTHC_1447: Zinc ABC transporter, inner membrane permease protein ZnuB [K09816]
MSTHC_1448: Zinc ABC transporter, ATP-binding protein ZnuC [K09817; EC 7.2.2.20]
MSTHC_1788: Additional substrate-specific component NikN of nickel ECF transporter [K02009]
MSTHC_2239: Additional substrate-specific component CbiN of cobalt ECF transporter [K02009]
MSTHC_1789: Substrate-specific component NikM of nickel ECF transporter [K02007]
MSTHC_2240: Substrate-specific component CbiM of cobalt ECF transporter [K02007]
MSTHC_1790: Transmembrane component NikQ of energizing module of nickel ECF transporter [K02008]
MSTHC_2238: Transmembrane component CbiQ of energizing module of cobalt ECF transporter [K02008]
MSTHC_1791: ATPase component NikO of energizing module of nickel ECF transporter [K02006]
MSTHC_2237: ATPase component CbiO of energizing module of cobalt ECF transporter [K02006]
MSTHC_1671: Substrate-specific component BioY of biotin ECF transporter [K03523]
MSTHC_2037: Transmembrane component of general energizing module of ECF transporters [K16785]
MSTHC_1668: Transmembrane component BioN of energizing module of biotin ECF transporter [K16785]
MSTHC_1670: ATPase component BioM of energizing module of biotin ECF transporter [K16786; EC 7.-.-.-]
MSTHC_1669: ATPase component BioM of energizing module of biotin ECF transporter [K16787; EC 7.-.-.-]
MSTHC_0811: rhamnose-containing polysacharide translocation permease [K09690]
MSTHC_0810: ABC transporter [K09691; EC 7.5.2.14]
MSTHC_0577: Lipoprotein releasing system transmembrane protein LolC [K09808]
MSTHC_0197: ABC transporter, permease protein [K09808]
MSTHC_0201: Lipoprotein releasing system ATP-binding protein LolD [K09810; EC 7.6.2.-]
